rk_C_griseus (natJimenez/eukaryo_methods): Thiamine metabolism
Organism: an organism or community that the file does not name
5 reactions and 11 genes.
The model file names no subsystems; reactions are grouped by the subsystem or pathway that their identifiers have in BiGG, VMH, KEGG or MetaCyc, so a group may be only a fragment of its pathway.

1. Thiamin-triphosphate phosphohydrolase (MNXR104825), EC 3.6.1.28
   H2O + Thiamin triphosphate <-> Orthophosphate + Thiamin diphosphate  (system)
   Genes: EGW11575.1
   Rhea 11747; KEGG R00618
   Note: Included by getKEGGModelForOrganism (using HMMs)

2. Thiamin diphosphate phosphohydrolase (MNXR104756), EC 3.6.1.15, 3.6.1.-
   H2O + Thiamin diphosphate <-> Orthophosphate + Thiamin monophosphate  (system)
   Genes: EGW03340.1
   Rhea 28001; KEGG R00615
   Note: Included by getKEGGModelForOrganism (using HMMs)

3. thiamin monophosphate phosphohydrolase (MNXR104823), EC 3.1.3.1, 3.1.3.2, 3.1.3.100
   H2O + Thiamin monophosphate <-> Orthophosphate + Thiamine  (system)
   Genes: EGW12202.1 or EGW09023.1 or EGW09024.1 or EGW09022.1 or EGW04903.1 or EGW02416.1
   Rhea 47951; KEGG R02135
   Note: Included by getKEGGModelForOrganism (using HMMs)

4. ATP:thiamine diphosphotransferase (MNXR104886), EC 2.7.6.2
   ATP + Thiamine <-> AMP + Thiamin diphosphate  (system)
   Genes: EGW12555.1
   Rhea 11579; KEGG R00619
   Note: Included by getKEGGModelForOrganism (using HMMs)

5. L-cysteine:[enzyme]-cysteine sulfurtransferase (MNXR111094), EC 2.8.1.7
   L-Cysteine + [Enzyme]-cysteine <-> L-Alanine + [Enzyme]-S-sulfanylcysteine  (system)
   Genes: EGW02782.1 or EGW14501.1
   Rhea 17460; KEGG R07460
   Note: Included by getKEGGModelForOrganism (using HMMs)

Genes: EGW03340.1, EGW11575.1, EGW12555.1, EGW12202.1, EGW09023.1, EGW09024.1, EGW09022.1, EGW04903.1, EGW02416.1, EGW02782.1, EGW14501.1